# Biosynthesis of nucleotide sugars - Helcococcus ovis
KEGG pathway hov01250
Organism: Helcococcus ovis (Prokaryotes > Bacteria > other Bacillota > Helcococcus)
Derived from the reference map by orthology, which does not show that the pathway is active here.
Class: Pathway map

[UDP-MurNAc biosynthesis, Fru-6P => UDP-MurNAc (module M00995, complete in this genome)]
(1) D-Fructose 6-phosphate => D-Glucosamine 6-phosphate. L-Glutamine + D-Fructose 6-phosphate <=> L-Glutamate + D-Glucosamine 6-phosphate (R00768, EC 2.6.1.16). Catalysed by glutamine---fructose-6-phosphate transaminase (isomerizing): glmS (EQF90_000245).
(2) D-Glucosamine 6-phosphate => alpha-D-Glucosamine 1-phosphate. alpha-D-Glucosamine 1-phosphate <=> D-Glucosamine 6-phosphate (R02060, EC 5.4.2.10). Catalysed by phosphoglucosamine mutase: glmM (EQF90_000280).
(3) alpha-D-Glucosamine 1-phosphate => N-Acetyl-alpha-D-glucosamine 1-phosphate. Acetyl-CoA + alpha-D-Glucosamine 1-phosphate <=> CoA + N-Acetyl-alpha-D-glucosamine 1-phosphate (R05332, EC 2.3.1.157). Catalysed by bifunctional UDP-N-acetylglucosamine pyrophosphorylase / glucosamine-1-phosphate N-acetyltransferase: glmU (EQF90_002485).
(4) N-Acetyl-alpha-D-glucosamine 1-phosphate => UDP-N-acetyl-alpha-D-glucosamine. UTP + N-Acetyl-alpha-D-glucosamine 1-phosphate <=> Diphosphate + UDP-N-acetyl-alpha-D-glucosamine (R00416, EC 2.7.7.23). Catalysed by bifunctional UDP-N-acetylglucosamine pyrophosphorylase / glucosamine-1-phosphate N-acetyltransferase: glmU.
(5) UDP-N-acetyl-alpha-D-glucosamine => UDP-N-acetyl-3-(1-carboxyvinyl)-D-glucosamine. Phosphoenolpyruvate + UDP-N-acetyl-alpha-D-glucosamine <=> UDP-N-acetyl-3-(1-carboxyvinyl)-D-glucosamine + Orthophosphate (R00660, EC 2.5.1.7). Catalysed by UDP-N-acetylglucosamine 1-carboxyvinyltransferase: murA (EQF90_007490).
(6) UDP-N-acetyl-3-(1-carboxyvinyl)-D-glucosamine => UDP-N-acetylmuramate. UDP-N-acetylmuramate + NAD+ <=> UDP-N-acetyl-3-(1-carboxyvinyl)-D-glucosamine + NADH + H+ (R03191, EC 1.3.1.98). Catalysed by UDP-N-acetylmuramate dehydrogenase: murB (EQF90_000700). Alternatively: UDP-N-acetylmuramate + NADP+ <=> UDP-N-acetyl-3-(1-carboxyvinyl)-D-glucosamine + NADPH + H+ (R03192, EC 1.3.1.98). Catalysed by UDP-N-acetylmuramate dehydrogenase: murB.

[UDP-Glc biosynthesis, Glc => UDP-Glc (module M00549, complete in this genome)]
(1) alpha-D-Glucose => alpha-D-Glucose 6-phosphate. ATP + alpha-D-Glucose <=> ADP + alpha-D-Glucose 6-phosphate (R01786, EC 2.7.1.2). Catalysed by glucokinase: EQF90_002865, EQF90_005865.
(2) alpha-D-Glucose 6-phosphate => D-Glucose 1-phosphate. Reaction R00959. No gene is listed for this step.
(3) D-Glucose 1-phosphate => UDP-glucose. UTP + D-Glucose 1-phosphate <=> Diphosphate + UDP-glucose (R00289, EC 2.7.7.9). Catalysed by UTP--glucose-1-phosphate uridylyltransferase: galU (EQF90_007355).

[UDP-Gal biosynthesis, Gal => UDP-Gal (module M00554, complete in this genome)]
(1) alpha-D-Galactose => alpha-D-Galactose 1-phosphate. ATP + alpha-D-Galactose <=> ADP + alpha-D-Galactose 1-phosphate (R01092, EC 2.7.1.6). Catalysed by galactokinase: EQF90_006940.
(2) alpha-D-Galactose 1-phosphate => UDP-alpha-D-galactose. UDP-glucose + alpha-D-Galactose 1-phosphate <=> D-Glucose 1-phosphate + UDP-alpha-D-galactose (R00955, EC 2.7.7.12). Catalysed by UDPglucose--hexose-1-phosphate uridylyltransferase: galT (EQF90_006935).

[GDP-Man biosynthesis, Fru-6P => GDP-Man (module M01000, partly present)]
(1) D-Fructose 6-phosphate <=> D-Mannose 6-phosphate. D-Mannose 6-phosphate <=> D-Fructose 6-phosphate (R00772, EC 5.3.1.8). Catalysed by mannose-6-phosphate isomerase: EQF90_000065.
(2) D-Mannose 6-phosphate <=> D-Mannose 1-phosphate (R01818, EC 5.4.2.8). Catalysed by phosphomannomutase: EQF90_004215.
(3) D-Mannose 1-phosphate => GDP-mannose. Reaction R00885. No gene is listed for this step.

[Further reactions]
* UDP-glucose <=> UDP-alpha-D-galactose (R00291, EC 5.1.3.2). Catalysed by UDP-glucose 4-epimerase: galE (EQF90_001365).
* D-Glucose 1-phosphate => ADP-glucose. ATP + D-Glucose 1-phosphate <=> Diphosphate + ADP-glucose (R00948, EC 2.7.7.27). Catalysed by glucose-1-phosphate adenylyltransferase: glgD (EQF90_004235), EQF90_004240.
* alpha-D-Glucose 6-phosphate <=> D-Fructose 6-phosphate (R13199, EC 5.3.1.9). Catalysed by glucose-6-phosphate isomerase: EQF90_000975.

[Modules complete in this genome]
* UDP-Glc biosynthesis, Glc => UDP-Glc (M00549)
* UDP-Gal biosynthesis, Gal => UDP-Gal (M00554)
* UDP-GlcNAc biosynthesis, prokaryotes, Fru-6P => UDP-GlcNAc (M00909)
* UDP-MurNAc biosynthesis, Fru-6P => UDP-MurNAc (M00995)
